# Biosynthesis of nucleotide sugars - Ectopseudomonas mendocina NK-01
KEGG pathway pmk01250
Organism: Ectopseudomonas mendocina NK-01 (Prokaryotes > Bacteria > other Gammaproteobacteria > Ectopseudomonas)
Projected from a reference pathway through KEGG orthologs, so not all of it need apply to this organism.
Class: Pathway map

UDP-MurNAc biosynthesis, Fru-6P => UDP-MurNAc (module M00995, complete in this genome)
Step 1: D-Fructose 6-phosphate => D-Glucosamine 6-phosphate. L-Glutamine + D-Fructose 6-phosphate <=> L-Glutamate + D-Glucosamine 6-phosphate (R00768, EC 2.6.1.16). Catalysed by glutamine---fructose-6-phosphate transaminase (isomerizing): MDS_4937.
Step 2: D-Glucosamine 6-phosphate => alpha-D-Glucosamine 1-phosphate. alpha-D-Glucosamine 1-phosphate <=> D-Glucosamine 6-phosphate (R02060, EC 5.4.2.10). Catalysed by phosphoglucosamine mutase: MDS_3918.
Step 3: alpha-D-Glucosamine 1-phosphate => N-Acetyl-alpha-D-glucosamine 1-phosphate. Acetyl-CoA + alpha-D-Glucosamine 1-phosphate <=> CoA + N-Acetyl-alpha-D-glucosamine 1-phosphate (R05332, EC 2.3.1.157). Catalysed by bifunctional UDP-N-acetylglucosamine pyrophosphorylase / glucosamine-1-phosphate N-acetyltransferase: MDS_4940.
Step 4: N-Acetyl-alpha-D-glucosamine 1-phosphate => UDP-N-acetyl-alpha-D-glucosamine. UTP + N-Acetyl-alpha-D-glucosamine 1-phosphate <=> Diphosphate + UDP-N-acetyl-alpha-D-glucosamine (R00416, EC 2.7.7.23). Catalysed by bifunctional UDP-N-acetylglucosamine pyrophosphorylase / glucosamine-1-phosphate N-acetyltransferase: MDS_4940.
Step 5: UDP-N-acetyl-alpha-D-glucosamine => UDP-N-acetyl-3-(1-carboxyvinyl)-D-glucosamine. Phosphoenolpyruvate + UDP-N-acetyl-alpha-D-glucosamine <=> UDP-N-acetyl-3-(1-carboxyvinyl)-D-glucosamine + Orthophosphate (R00660, EC 2.5.1.7). Catalysed by UDP-N-acetylglucosamine 1-carboxyvinyltransferase: MDS_0971.
Step 6: UDP-N-acetyl-3-(1-carboxyvinyl)-D-glucosamine => UDP-N-acetylmuramate. UDP-N-acetylmuramate + NAD+ <=> UDP-N-acetyl-3-(1-carboxyvinyl)-D-glucosamine + NADH + H+ (R03191, EC 1.3.1.98). Catalysed by UDP-N-acetylmuramate dehydrogenase: MDS_1672. Alternatively: UDP-N-acetylmuramate + NADP+ <=> UDP-N-acetyl-3-(1-carboxyvinyl)-D-glucosamine + NADPH + H+ (R03192, EC 1.3.1.98). Catalysed by UDP-N-acetylmuramate dehydrogenase: MDS_1672.

CMP-KDO biosynthesis, ribulose-5P => CMP-KDO (module M00063, complete in this genome)
Step 1: D-Ribulose 5-phosphate => D-Arabinose 5-phosphate. D-Arabinose 5-phosphate <=> D-Ribulose 5-phosphate (R01530, EC 5.3.1.13). Catalysed by arabinose-5-phosphate isomerase: MDS_0963.
Step 2: D-Arabinose 5-phosphate => 3-Deoxy-D-manno-octulosonate 8-phosphate. 3-Deoxy-D-manno-octulosonate 8-phosphate + Orthophosphate <=> Phosphoenolpyruvate + D-Arabinose 5-phosphate + H2O (R03254, EC 2.5.1.55). Catalysed by 2-dehydro-3-deoxyphosphooctonate aldolase (KDO 8-P synthase): MDS_3311.
Step 3: 3-Deoxy-D-manno-octulosonate 8-phosphate => 3-Deoxy-D-manno-octulosonate. 3-Deoxy-D-manno-octulosonate 8-phosphate + H2O <=> 3-Deoxy-D-manno-octulosonate + Orthophosphate (R03350, EC 3.1.3.45). Catalysed by 3-deoxy-D-manno-octulosonate 8-phosphate phosphatase (KDO 8-P phosphatase): MDS_0962.
Step 4: 3-Deoxy-D-manno-octulosonate => CMP-3-deoxy-D-manno-octulosonate. CTP + 3-Deoxy-D-manno-octulosonate <=> Diphosphate + CMP-3-deoxy-D-manno-octulosonate (R03351, EC 2.7.7.38). Catalysed by 3-deoxy-manno-octulosonate cytidylyltransferase (CMP-KDO synthetase): MDS_1670.

dTDP-L-Rha biosynthesis, Glc-1P => dTDP-L-Rha (module M00793, complete in this genome)
Step 1: D-Glucose 1-phosphate => dTDP-glucose. dTTP + D-Glucose 1-phosphate <=> Diphosphate + dTDP-glucose (R02328, EC 2.7.7.24). Catalysed by glucose-1-phosphate thymidylyltransferase: MDS_4601.
Step 2: dTDP-glucose => dTDP-4-oxo-6-deoxy-D-glucose. dTDP-glucose <=> dTDP-4-oxo-6-deoxy-D-glucose + H2O (R06513, EC 4.2.1.46). Catalysed by dTDP-glucose 4,6-dehydratase: MDS_4600.
Step 3: dTDP-4-oxo-6-deoxy-D-glucose <=> dTDP-4-dehydro-beta-L-rhamnose (R06514, EC 5.1.3.13). Catalysed by dTDP-4-dehydrorhamnose 3,5-epimerase: MDS_4602.
Step 4: dTDP-4-dehydro-beta-L-rhamnose => dTDP-L-rhamnose. dTDP-L-rhamnose + NADP+ <=> dTDP-4-dehydro-beta-L-rhamnose + NADPH + H+ (R02777, EC 1.1.1.133). Catalysed by dTDP-4-dehydrorhamnose reductase: MDS_4259, MDS_4604.

UDP-MurNAc biosynthesis, anhMurNAc => UDP-MurNAc (module M00996, complete in this genome)
Step 1: 1,6-Anhydro-N-acetyl-beta-muramate => N-Acetylmuramic acid 6-phosphate. ATP + 1,6-Anhydro-N-acetyl-beta-muramate + H2O <=> ADP + N-Acetylmuramic acid 6-phosphate (R12755, EC 2.7.1.170). Catalysed by anhydro-N-acetylmuramic acid kinase: MDS_4313.
Step 2: N-Acetylmuramic acid 6-phosphate => N-Acetylmuramate. N-Acetylmuramic acid 6-phosphate + H2O <=> N-Acetylmuramate + Orthophosphate (R11785, EC 3.1.3.105). Catalysed by N-acetyl-D-muramate 6-phosphate phosphatase: MDS_1950.
Step 3: N-Acetylmuramate => N-Acetylmuramic acid alpha-1-phosphate. N-Acetylmuramate + ATP <=> N-Acetylmuramic acid alpha-1-phosphate + ADP (R11024, EC 2.7.1.221). Catalysed by N-acetylmuramate 1-kinase: MDS_4347.
Step 4: N-Acetylmuramic acid alpha-1-phosphate => UDP-N-acetylmuramate. N-Acetylmuramic acid alpha-1-phosphate + UTP <=> UDP-N-acetylmuramate + Diphosphate (R11025, EC 2.7.7.99). Catalysed by N-acetyl-alpha-D-muramate 1-phosphate uridylyltransferase: MDS_4346.

UDP-Glc biosynthesis, Glc => UDP-Glc (module M00549, complete in this genome)
Step 1: alpha-D-Glucose => alpha-D-Glucose 6-phosphate. ATP + alpha-D-Glucose <=> ADP + alpha-D-Glucose 6-phosphate (R01786, EC 2.7.1.2). Catalysed by glucokinase: MDS_3377.
Step 2: alpha-D-Glucose 6-phosphate => D-Glucose 1-phosphate. D-Glucose 1-phosphate <=> alpha-D-Glucose 6-phosphate (R00959, EC 5.4.2.2). Catalysed by phosphomannomutase / phosphoglucomutase: MDS_4709.
Step 3: D-Glucose 1-phosphate => UDP-glucose. UTP + D-Glucose 1-phosphate <=> Diphosphate + UDP-glucose (R00289, EC 2.7.7.9). Catalysed by UTP--glucose-1-phosphate uridylyltransferase: MDS_2418, MDS_2425.

GDP-Man biosynthesis, Fru-6P => GDP-Man (module M01000, complete in this genome)
Step 1: D-Fructose 6-phosphate <=> D-Mannose 6-phosphate. D-Mannose 6-phosphate <=> D-Fructose 6-phosphate (R00772, EC 5.3.1.8). Catalysed by mannose-1-phosphate guanylyltransferase / mannose-6-phosphate isomerase: MDS_1071, MDS_4598.
Step 2: D-Mannose 6-phosphate <=> D-Mannose 1-phosphate (R01818, EC 5.4.2.8). Catalysed by phosphomannomutase / phosphoglucomutase: MDS_4709.
Step 3: D-Mannose 1-phosphate => GDP-mannose. GTP + D-Mannose 1-phosphate <=> Diphosphate + GDP-mannose (R00885, EC 2.7.7.13). Catalysed by mannose-1-phosphate guanylyltransferase / mannose-6-phosphate isomerase: MDS_1071, MDS_4598.

UDP-ManNAcA biosynthesis, UDP-GlcNAc => UDP-ManNAcA (module M01014, complete in this genome)
Step 1: UDP-N-acetyl-alpha-D-glucosamine <=> UDP-N-acetyl-D-mannosamine (R00420, EC 5.1.3.14). Catalysed by UDP-N-acetylglucosamine 2-epimerase (non-hydrolysing): MDS_1963.
Step 2: UDP-N-acetyl-D-mannosamine => UDP-N-acetyl-D-mannosaminouronate. UDP-N-acetyl-D-mannosamine + 2 NAD+ + H2O <=> UDP-N-acetyl-D-mannosaminouronate + 2 NADH + 2 H+ (R03317, EC 1.1.1.336). Catalysed by UDP-N-acetyl-D-mannosaminuronic acid dehydrogenase: MDS_1964.

ADP-LDmanHep biosynthesis, sedoheptulose-7P => ADP-LDmanHep (module M00064, partly present)
Step 1: Sedoheptulose 7-phosphate <=> D-glycero-beta-D-manno-Heptose 7-phosphate (R05645, EC 5.3.1.28). Catalysed by D-sedoheptulose 7-phosphate isomerase: MDS_0997, MDS_1264.
Step 2: D-glycero-beta-D-manno-Heptose 7-phosphate => D-glycero-beta-D-manno-Heptose 1,7-bisphosphate. ATP + D-glycero-beta-D-manno-Heptose 7-phosphate <=> ADP + D-glycero-beta-D-manno-Heptose 1,7-bisphosphate (R05646, EC 2.7.1.167). Catalysed by D-beta-D-heptose 7-phosphate kinase / D-beta-D-heptose 1-phosphate adenosyltransferase: MDS_0670.
Step 3: D-glycero-beta-D-manno-Heptose 1,7-bisphosphate => D-glycero-beta-D-manno-Heptose 1-phosphate. D-glycero-beta-D-manno-Heptose 1,7-bisphosphate + H2O <=> D-glycero-beta-D-manno-Heptose 1-phosphate + Orthophosphate (R05647, EC 3.1.3.82). Catalysed by D-glycero-D-manno-heptose 1,7-bisphosphate phosphatase: MDS_0040.
Step 4: D-glycero-beta-D-manno-Heptose 1-phosphate => ADP-D-glycero-beta-D-manno-heptose. ATP + D-glycero-beta-D-manno-Heptose 1-phosphate <=> Diphosphate + ADP-D-glycero-beta-D-manno-heptose (R05644, EC 2.7.7.70). Catalysed by D-beta-D-heptose 7-phosphate kinase / D-beta-D-heptose 1-phosphate adenosyltransferase: MDS_0670.
Step 5: ADP-D-glycero-beta-D-manno-heptose => ADP-L-glycero-beta-D-manno-heptose. Reaction R05176. No gene is listed for this step.

GDP-DDmanHep biosynthesis, sedoheptulose-7P => GDP-DDmanHep (module M01028, partly present)
Step 1: Sedoheptulose 7-phosphate <=> D-glycero-alpha-D-manno-Heptose 7-phosphate (R09769, EC 5.3.1.28). Catalysed by D-sedoheptulose 7-phosphate isomerase: MDS_0997, MDS_1264.
Step 2: D-glycero-alpha-D-manno-Heptose 7-phosphate => D-glycero-alpha-D-manno-Heptose 1,7-bisphosphate. Reaction R09770. No gene is listed for this step.
Step 3: D-glycero-alpha-D-manno-Heptose 1,7-bisphosphate => D-glycero-alpha-D-manno-Heptose 1-phosphate. D-glycero-alpha-D-manno-Heptose 1,7-bisphosphate + H2O <=> D-glycero-alpha-D-manno-Heptose 1-phosphate + Orthophosphate (R09771, EC 3.1.3.83). Catalysed by D-glycero-D-manno-heptose 1,7-bisphosphate phosphatase: MDS_0040.
Step 4: D-glycero-alpha-D-manno-Heptose 1-phosphate => GDP-D-glycero-alpha-D-manno-heptose. Reaction R09772. No gene is listed for this step.

Further reactions
UDP-N-acetyl-alpha-D-glucosamine => UDP-2-acetamido-2,6-dideoxy-beta-L-arabino-hexos-4-ulose. UDP-N-acetyl-alpha-D-glucosamine <=> UDP-2-acetamido-2,6-dideoxy-beta-L-arabino-hexos-4-ulose + H2O (R09697, EC 4.2.1.115). Catalysed by UDP-N-acetylglucosamine 4,6-dehydratase: MDS_1966.
UDP-N-acetyl-alpha-D-glucosamine => UDP-2-acetamido-4-dehydro-2,6-dideoxyglucose. UDP-N-acetyl-alpha-D-glucosamine <=> UDP-2-acetamido-4-dehydro-2,6-dideoxyglucose + H2O (R10266, EC 4.2.1.135). Catalysed by UDP-N-acetylglucosamine 4,6-dehydratase: MDS_1979.
UDP-2,4-bis(acetamido)-2,4,6-trideoxy-beta-L-altropyranose => 2,4-Bis(acetamido)-2,4,6-trideoxy-beta-L-altropyranose. UDP-2,4-bis(acetamido)-2,4,6-trideoxy-beta-L-altropyranose + H2O <=> 2,4-Bis(acetamido)-2,4,6-trideoxy-beta-L-altropyranose + UDP (R09834, EC 3.6.1.57). Catalysed by UDP-2,4-diacetamido-2,4,6-trideoxy-beta-L-altropyranose hydrolase: MDS_1969.
CDP-4-dehydro-6-deoxy-D-glucose => CDP-4-dehydro-3,6-dideoxy-D-glucose. CDP-4-dehydro-3,6-dideoxy-D-glucose + NAD+ + H2O <=> CDP-4-dehydro-6-deoxy-D-glucose + NADH + H+ (R03391, EC 1.17.1.1). Catalysed by CDP-4-dehydro-6-deoxyglucose reductase, E3: MDS_0371.
CDP-4-dehydro-6-deoxy-D-glucose => CDP-4-dehydro-3,6-dideoxy-D-glucose. CDP-4-dehydro-3,6-dideoxy-D-glucose + NADP+ + H2O <=> CDP-4-dehydro-6-deoxy-D-glucose + NADPH + H+ (R03392, EC 1.17.1.1). Catalysed by CDP-4-dehydro-6-deoxyglucose reductase, E3: MDS_0371.
UDP-N-acetyl-alpha-D-glucosamine => UDP-N-acetyl-2-amino-2-deoxy-D-glucuronate. UDP-N-acetyl-alpha-D-glucosamine + 2 NAD+ + H2O <=> UDP-N-acetyl-2-amino-2-deoxy-D-glucuronate + 2 NADH + 2 H+ (R00421, EC 1.1.1.136). Catalysed by UDP-N-acetyl-D-glucosamine dehydrogenase: MDS_1965.
UDP-2-acetamido-3-amino-2,3-dideoxy-alpha-D-glucuronate => UDP-2,3-diacetamido-2,3-dideoxy-alpha-D-glucuronate. Acetyl-CoA + UDP-2-acetamido-3-amino-2,3-dideoxy-alpha-D-glucuronate <=> CoA + UDP-2,3-diacetamido-2,3-dideoxy-alpha-D-glucuronate (R10100, EC 2.3.1.201). Catalysed by UDP-2-acetamido-3-amino-2,3-dideoxy-glucuronate N-acetyltransferase: MDS_1835.
UDP-glucose => UDP-glucuronate. UDP-glucose + H2O + 2 NAD+ <=> UDP-glucuronate + 2 NADH + 2 H+ (R00286, EC 1.1.1.22). Catalysed by UDPglucose 6-dehydrogenase: MDS_2417.
UDP-glucose <=> UDP-alpha-D-galactose (R00291, EC 5.1.3.2). Catalysed by UDP-glucose 4-epimerase: MDS_0100, MDS_4258.
GDP-mannose => GDP-D-mannuronate. GDP-mannose + H2O + 2 NAD+ <=> GDP-D-mannuronate + 2 NADH + 2 H+ (R00880, EC 1.1.1.132). Catalysed by GDP-mannose 6-dehydrogenase: MDS_1082.
alpha-D-Glucose 6-phosphate <=> D-Fructose 6-phosphate (R13199, EC 5.3.1.9). Catalysed by glucose-6-phosphate isomerase: MDS_3898.
N-Acetyl-D-glucosamine => N-Acetyl-alpha-D-glucosamine 1-phosphate. N-Acetyl-D-glucosamine + ATP <=> N-Acetyl-alpha-D-glucosamine 1-phosphate + ADP (R08968, EC 2.7.1.162, 2.7.1.-). Catalysed by N-acetylmuramate 1-kinase: MDS_4347.
D-Fructose => D-Fructose 6-phosphate. ATP + D-Fructose <=> ADP + D-Fructose 6-phosphate (R00760, EC 2.7.1.4). Catalysed by fructokinase: MDS_2484.

Modules complete in this genome
CMP-KDO biosynthesis, ribulose-5P => CMP-KDO (M00063)
UDP-Glc biosynthesis, Glc => UDP-Glc (M00549)
dTDP-L-Rha biosynthesis, Glc-1P => dTDP-L-Rha (M00793)
UDP-GlcNAc biosynthesis, prokaryotes, Fru-6P => UDP-GlcNAc (M00909)
UDP-MurNAc biosynthesis, Fru-6P => UDP-MurNAc (M00995)
UDP-ManNAcA biosynthesis, UDP-GlcNAc => UDP-ManNAcA (M01014)
UDP-MurNAc biosynthesis, anhMurNAc => UDP-MurNAc (M00996)
GDP-Man biosynthesis, Fru-6P => GDP-Man (M01000)
